purine deoxyribonucleosides degradation I in Pseudoflavonifractor capillosus ATCC 29799
Subsystem of Generated by homology with MetaCyc database (JunGeng/Microbiota-D3), a genome-scale metabolic model of Pseudoflavonifractor capillosus ATCC 29799. It holds 3 reactions and 2 genes.

- 2'-deoxyinosine + phosphate <=> 2-deoxy-alpha-D-ribose 1-phosphate + hypoxanthine in the system. deoxyinosine phosphorylase (EC 2.4.2.1), encoded by WP_006572018.1 or WP_006573269.1.
- 2'-deoxyguanosine + phosphate <=> 2-deoxy-alpha-D-ribose 1-phosphate + guanine in the system. deoxyguanosine phosphorylase (EC 2.4.2.1), encoded by WP_006572018.1 or WP_006573269.1.
- 2'-deoxyadenosine + phosphate <=> adenine + 2-deoxy-alpha-D-ribose 1-phosphate in the system. deoxyadenosine phosphorylase (EC 2.4.2.1), encoded by WP_006572018.1.